SRR9206474.asm1 (Gibbons-Lab/2021_microbiome_course_data): Galactose metabolism
Organism: an organism or community that the file does not name
5 reactions and 3 genes.
The model file names no subsystems; reactions are grouped by the subsystem or pathway that their identifiers have in BiGG, VMH, KEGG or MetaCyc, so a group may be only a fragment of its pathway.

reaction | equation | compartment | EC | gene rule | PMID
GAL6PI: Galactose-6-phosphate isomerase | D-Galactose 6-phosphate <-> D-Tagatose 6-phosphate | cytosol | - | - | -
CT6PT | CTP + D-Tagatose 6-phosphate -> CDP + H+ + D-Tagatose 1,6-biphosphate | cytosol | - | k141_636_117 | -
UT6PT | D-Tagatose 6-phosphate + UTP -> H+ + D-Tagatose 1,6-biphosphate + UDP | cytosol | - | k141_636_117 | -
GALM2: Aldose 1-epimerase (galactose) | Beta D-Galactose -> D-Galactose | cytosol | 5.1.3.3 | k141_2152_33 | -
RAFGH: Raffinose galactohydrolase | H2O + Raffinose -> D-Galactose + Sucrose | cytosol | 3.2.1.22 | k141_1739_52 | -